Toluene degradation - Arthrobacter sp. 24S4-2
KEGG pathway artz00623
Organism: Arthrobacter sp. 24S4-2 (Prokaryotes > Bacteria > Actinomycetota > Arthrobacter)
Genes are placed on KEGG's reference pathway by orthology. The organism may not use every step.
Only part of this genome's gene assignments is listed here.
Class: Metabolism > Xenobiotics biodegradation and metabolism

Reactions:
  4-Methylcatechol => 3-Methyl-cis,cis-hexadienedioate. 4-Methylcatechol + Oxygen <=> 3-Methyl-cis,cis-hexadienedioate (R05299, EC 1.13.11.1). Catalysed by catechol 1,2-dioxygenase: catA (FCN77_09760), catA (FCN77_12630).
  3-Chloro-2-methyldienelactone => 3-Chloro-2-methylmaleylacetate. 3-Chloro-2-methyldienelactone + H2O <=> 3-Chloro-2-methylmaleylacetate (R09220, EC 3.1.1.45). Catalysed by carboxymethylenebutenolidase: FCN77_03425, FCN77_15405.
  2-Chloro-5-methyl-cis-dienelactone => 2-Chloro-5-methylmaleylacetate. 2-Chloro-5-methyl-cis-dienelactone + H2O <=> 2-Chloro-5-methylmaleylacetate (R09222, EC 3.1.1.45). Catalysed by carboxymethylenebutenolidase: FCN77_03425, FCN77_15405.
  2-Chloro-5-methylmaleylacetate => 5-Methylmaleylacetate. 2-Chloro-5-methylmaleylacetate + NADH + H+ <=> 5-Methylmaleylacetate + NAD+ + Hydrochloric acid (R09223, EC 1.3.1.32). Catalysed by maleylacetate reductase: FCN77_11040.
  5-Methylmaleylacetate => 2-Methyl-3-oxoadipate. 5-Methylmaleylacetate + NADH + H+ <=> 2-Methyl-3-oxoadipate + NAD+ (R09224, EC 1.3.1.32). Catalysed by maleylacetate reductase: FCN77_11040.
